Pentose phosphate pathway in Komagataella phaffii GS115
Subsystem of K. phaffi model iMT1026 Near - zero (bcoltman/Kphaffii_NearZero), a genome-scale metabolic model of Komagataella phaffii GS115. It holds 5 reactions and 6 genes.

reaction | equation | compartment | EC | gene rule | PMID
D-arabinitol dehydrogenase (D-xyulose-forming) | H+ + NADH + D-Xylulose => NAD+ + D-Arabitol | cytosol | 1.1.1.11 | PAS_chr2-1_0775 | -
beta-D-Glucose:NADP+ 1-oxoreductase | beta-D-Glucose + NADP => H+ + NADPH + D-Glucono-1,5-lactone | cytosol | 1.1.1.47 | - | -
spontaneous conversion | H2O + D-Glucono-1,5-lactone <=> H+ + D-gluconate | cytosol | - | - | -
gluconokinase | ATP + D-gluconate => H+ + ADP + 6-Phospho-D-gluconate | cytosol | 2.7.1.12 | PAS_chr1-4_0669 | -
phosphoribosylpyrophosphate synthetase | ATP + alpha-D-Ribose 5-phosphate <=> H+ + AMP + 5-Phospho-alpha-D-ribose 1-diphosphate | cytosol | 2.7.6.1 | PAS_chr2-2_0174 or PAS_chr3_0062 or PAS_chr1-1_0436 or PAS_chr1-1_0006 | -